Heavy Metal Tolerance in an organism or community that the file does not name
Subsystem of SRR9205642.asm1 (Gibbons-Lab/2021_microbiome_course_data), a genome-scale metabolic model of an organism or community that the file does not name. It holds 4 reactions and 2 genes.
The model file names no subsystems; reactions are grouped by the subsystem or pathway that their identifiers have in BiGG, VMH, KEGG or MetaCyc, so a group may be only a fragment of its pathway.

- Cadmium [cytosol] + H+ [periplasm] => Cadmium [extracellular space] + H+ [cytosol]. Cadmium  Cd2  transport out via proton antiport  cytosolexternal, encoded by k141_37_480 and k141_40_49.
- Cadmium [periplasm] + H+ [periplasm] => Cadmium [extracellular space] + H+ [cytosol]. Cadmium  Cd2  transport out via proton antiport  periplasmexternal, encoded by k141_37_480 and k141_40_49.
- H+ [periplasm] + Zinc [cytosol] => H+ [cytosol] + Zinc [extracellular space]. Zinc  Zn2  transport out via proton antiport  cytosolexternal, encoded by k141_37_480 and k141_40_49.
- H+ [periplasm] + Zinc [periplasm] => H+ [cytosol] + Zinc [extracellular space]. Zinc  Zn2  transport out via proton antiport  periplasmexternal, encoded by k141_37_480 and k141_40_49.

Genes: k141_37_480, k141_40_49